SGB_006 (petemeng/metagenomics-best-practices): pyrimidine deoxyribonucleotides de novo biosynthesis II
Organism: an organism or community that the file does not name
40 reactions and 11 genes.

reaction | equation | compartment | EC | gene rule | PMID
rxn00076_c0: NAD+ phosphohydrolase | H2O + NAD → 2 H+ + AMP + Nicotinamide ribonucleotide | cytosol | 3.6.1.23, 3.6.1.9 | SGB_006__k141_2051_2 or SGB_006__k141_29852_4 or SGB_006__k141_7926_10 | -
rxn00107_c0: ATP:2'-deoxy-5-hydroxymethylcytidine-5'-diphosphate phosphotransferase | ATP + 2'-Deoxy-5-hydroxymethylcytidine-5'-diphosphate ⇌ ADP + 2'-Deoxy-5-hydroxymethylcytidine-5'-triphosphate | cytosol | 2.7.4.6 | SGB_006__k141_16279_6 or SGB_006__k141_38173_3 | -
rxn00108_c0: ATP:5-hydroxymethyldeoxycytidylate phosphotransferase | ADP + 2'-Deoxy-5-hydroxymethylcytidine-5'-diphosphate ⇌ H+ + ATP + 5-Hydroxymethyldeoxycytidylate | cytosol | 2.7.4.12, 2.7.4.13, 2.7.4.9 | SGB_006__k141_11894_4 or SGB_006__k141_45418_9 | -
rxn00117_c0: ATP:UDP phosphotransferase | ATP + UDP ⇌ ADP + UTP | cytosol | 2.7.4.6 | SGB_006__k141_16279_6 or SGB_006__k141_38173_3 | -
rxn00463_c0: Uridine triphosphate pyrophosphohydrolase | H2O + UTP → PPi + 2 H+ + UMP | cytosol | 3.6.1.23, 3.6.1.9 | SGB_006__k141_2051_2 or SGB_006__k141_7926_10 | -
rxn90016_c0: Anaerobic Uridine desoxribonucleotide-triphosphate reductase | H+ + UTP + Formate → H2O + CO2 + dUTP | cytosol | 1.1.98.6 | SGB_006__k141_33444_7 | -
rxn01519_c0: dUTP nucleotidohydrolase | H2O + dUTP → PPi + 2 H+ + dUMP | cytosol | 3.6.1.23, 3.6.1.9 | SGB_006__k141_2051_2 or SGB_006__k141_7926_10 | -
rxn01517_c0: ATP:dUMP phosphotransferase | H+ + ATP + dUMP ⇌ ADP + dUDP | cytosol | 2.7.4.12, 2.7.4.13, 2.7.4.9 | SGB_006__k141_11894_4 | -
rxn01678_c0: ATP:dUDP phosphotransferase | ATP + dUDP ⇌ ADP + dUTP | cytosol | 2.7.4.6 | SGB_006__k141_16279_6 or SGB_006__k141_38173_3 | -
rxn01520_c0: 5,10-Methylenetetrahydrofolate:dUMP C-methyltransferase | 5-10-Methylenetetrahydrofolate + dUMP → Dihydrofolate + dTMP | cytosol | 2.1.1.45 | SGB_006__k141_57223_4 | -
rxn01513_c0: ATP:dTMP phosphotransferase | H+ + ATP + dTMP ⇌ ADP + dTDP | cytosol | 2.7.4.12, 2.7.4.13, 2.7.4.9 | SGB_006__k141_11894_4 or SGB_006__k141_45418_9 | -
rxn01512_c0: ATP:dTDP phosphotransferase | ATP + dTDP ⇌ ADP + TTP | cytosol | 2.7.4.6 | SGB_006__k141_16279_6 or SGB_006__k141_38173_3 | -
rxn11007_c0: TMDSf | 5-10-Methylenetetrahydrofolate + dUMP + FMNH2 ⇌ H+ + FMN + Tetrahydrofolate + dTMP | cytosol | 2.1.1.45 | SGB_006__k141_57223_4 | -
rxn00121_c0: FAD nucleotidohydrolase | H2O + FAD → 2 H+ + AMP + FMN | cytosol | 3.6.1.23, 3.6.1.9 | SGB_006__k141_2051_2 or SGB_006__k141_7926_10 | -
rxn00212_c0: UDP-glucose glucophosphohydrolase | H2O + UDP-glucose → 2 H+ + UMP + Glucose-1-phosphate | cytosol | 3.6.1.23, 3.6.1.9 | SGB_006__k141_2051_2 or SGB_006__k141_7926_10 | -
rxn00237_c0: ATP:GDP phosphotransferase | ATP + GDP ⇌ ADP + GTP | cytosol | 2.7.4.6 | SGB_006__k141_16279_6 or SGB_006__k141_38173_3 | -
rxn00238_c0: ATP:nucleoside-diphosphate phosphotransferase | ATP + NDP ⇌ ADP + NTP | cytosol | 2.7.4.6 | SGB_006__k141_16279_6 or SGB_006__k141_38173_3 | -
rxn00301_c0: GTP diphosphohydrolase (diphosphate-forming) | H2O + GTP → PPi + 2 H+ + GMP | cytosol | 3.6.1.23, 3.6.1.9 | SGB_006__k141_2051_2 or SGB_006__k141_7926_10 | -
rxn00359_c0: 3'-phosphoadenylyl-sulfate sulfohydrolase | H2O + 3-phosphoadenylylsulfate → 2 H+ + Adenosine 3-5-bisphosphate + Sulfate | cytosol | 3.6.1.23, 3.6.1.9 | SGB_006__k141_2051_2 or SGB_006__k141_7926_10 | -
rxn00409_c0: ATP:CDP phosphotransferase | ATP + CDP ⇌ ADP + CTP | cytosol | 2.7.4.6 | SGB_006__k141_16279_6 or SGB_006__k141_38173_3 | -
rxn00407_c0: CTP aminohydrolase | H2O + H+ + CTP → NH3 + UTP | cytosol | 3.5.4.13 | SGB_006__k141_11894_7 | -
rxn90014_c0: Anaerobic Cytosine desoxribonucleotide-triphosphate reductase | H+ + Formate + CTP → H2O + CO2 + dCTP | cytosol | 1.1.98.6 | SGB_006__k141_33444_7 | -
rxn01672_c0: dCTP aminohydrolase | H2O + H+ + dCTP → NH3 + dUTP | cytosol | 3.5.4.13 | SGB_006__k141_11894_7 | -
rxn01673_c0: ATP:dCDP phosphotransferase | ATP + dCDP ⇌ ADP + dCTP | cytosol | 2.7.4.6 | SGB_006__k141_16279_6 or SGB_006__k141_38173_3 | -
rxn00515_c0: ATP:IDP phosphotransferase | ATP + IDP ⇌ ADP + ITP | cytosol | 2.7.4.6 | SGB_006__k141_16279_6 or SGB_006__k141_38173_3 | -
rxn00514_c0: Inosine 5'-triphosphate pyrophosphohydrolase | H2O + ITP → PPi + 2 H+ + IMP | cytosol | 3.6.1.23, 3.6.1.9 | SGB_006__k141_2051_2 or SGB_006__k141_7926_10 | -
rxn00839_c0: ATP:dADP phosphotransferase | ATP + dADP ⇌ ADP + dATP | cytosol | 2.7.4.6 | SGB_006__k141_16279_6 or SGB_006__k141_38173_3 | -
rxn01962_c0: XTP pyrophosphohydrolase | H2O + XTP → PPi + 2 H+ + XMP | cytosol | 3.6.1.23, 3.6.1.9 | SGB_006__k141_2051_2 or SGB_006__k141_7926_10 | -
rxn02154_c0: Deamino-NAD+ nucleotidohydrolase | H2O + Deamido-NAD → 2 H+ + AMP + Nicotinate ribonucleotide | cytosol | 3.6.1.23, 3.6.1.9 | SGB_006__k141_2051_2 or SGB_006__k141_29852_4 or SGB_006__k141_7926_10 | -
rxn02176_c0: Dephospho-CoA nucleotidohydrolase | H2O + Dephospho-CoA → 2 H+ + AMP + Phosphopantetheine | cytosol | 3.6.1.23, 3.6.1.9 | SGB_006__k141_2051_2 or SGB_006__k141_7926_10 | -
rxn02517_c0: ATP:dIDP phosphotransferase | ATP + dIDP ⇌ ADP + dITP | cytosol | 2.7.4.6 | SGB_006__k141_16279_6 or SGB_006__k141_38173_3 | -
rxn02518_c0: 2'-Deoxyinosine-5'-triphosphate pyrophosphohydrolase | H2O + dITP → PPi + 2 H+ + dIMP | cytosol | 3.6.1.23, 3.6.1.9 | SGB_006__k141_2051_2 or SGB_006__k141_7926_10 | -
rxn05763_c0: Dinucleotide nucleotidohydrolase | H2O + Dinucleotide → 2 Mononucleotide | cytosol | 3.6.1.23, 3.6.1.9 | SGB_006__k141_2051_2 or SGB_006__k141_7926_10 | -
rxn06630_c0: ATP:deoxynucleoside-phosphate phosphotransferase | ATP + Deoxynucleoside phosphate ⇌ ADP + Deoxynucleoside diphosphate | cytosol | 2.7.4.25, 2.7.4.14, 2.7.4.13 | SGB_006__k141_11894_4 or SGB_006__k141_20900_14 or SGB_006__k141_45418_9 | -
rxn11771_c0: inosine triphosphate pyrophosphatase | H2O + 6-Thioinosine-5'-triphosphate → PPi + H+ + 6-Thioinosine 5'-monophosphate | cytosol | 3.6.1.23, 3.6.1.9 | SGB_006__k141_2051_2 or SGB_006__k141_7926_10 | -
rxn90013_c0: Anaerobic Adenosine desoxribonucleotide-triphosphate reductase | H+ + ATP + Formate → H2O + CO2 + dATP | cytosol | 1.1.98.6 | SGB_006__k141_33444_7 | -
rxn90015_c0: Anaerobic Guanine desoxribonucleotide-triphosphate reductase | H+ + Formate + GTP → H2O + CO2 + dGTP | cytosol | 1.1.98.6 | SGB_006__k141_33444_7 | -
rxn01351_c0: 2'-Deoxyguanosine 5'-triphosphate diphosphohydrolase | H2O + dGTP → PPi + 2 H+ + dGMP | cytosol | 3.6.1.23, 3.6.1.9 | SGB_006__k141_2051_2 or SGB_006__k141_7926_10 | -
rxn01509_c0: ATP:(d)GMP phosphotransferase | H+ + ATP + dGMP ⇌ ADP + dGDP | cytosol | 2.7.4.8 | SGB_006__k141_11894_4 or SGB_006__k141_45418_9 | -
rxn01353_c0: ATP:dGDP phosphotransferase | ATP + dGDP ⇌ ADP + dGTP | cytosol | 2.7.4.6 | SGB_006__k141_16279_6 or SGB_006__k141_38173_3 | -

Genes: SGB_006__k141_2051_2, SGB_006__k141_29852_4, SGB_006__k141_7926_10, SGB_006__k141_16279_6, SGB_006__k141_38173_3, SGB_006__k141_11894_4, SGB_006__k141_45418_9, SGB_006__k141_11894_7, SGB_006__k141_57223_4, SGB_006__k141_20900_14, SGB_006__k141_33444_7